SRR9205599.asm1 (Gibbons-Lab/2021_microbiome_course_data): Valine, leucine, and isoleucine metabolism
Organism: an organism or community that the file does not name
22 reactions and 23 genes.
The model file names no subsystems; reactions are grouped by the subsystem or pathway that their identifiers have in BiGG, VMH, KEGG or MetaCyc, so a group may be only a fragment of its pathway.

1. L 3 aminoisobutyrate transaminase (3AIBT2)
   L-Alanine + (S)-Methylmalonate semialdehyde <=> L-3-Amino-isobutanoate + Pyruvate  (cytosol)
   Genes: k141_100_20

2. 2-aceto-2-hydroxybutanoate synthase (ACHBS), EC 2.2.1.6
   2-Oxobutanoate + H+ + Pyruvate => (S)-2-Aceto-2-hydroxybutanoate + CO2  (cytosol)
   Genes: k141_109_25 or k141_155_16 or k141_1_35 or (k141_143_15 and k141_155_16) or (k141_143_15 and k141_1_35)

3. Ketol-acid reductoisomerase (2-Acetolactate) (KARA2), EC 1.1.1.86
   (S)-2-Aceto-2-hydroxybutanoate + H+ + NADPH <=> (R)-2,3-Dihydroxy-3-methylpentanoate + NADP+  (cytosol)
   Genes: k141_155_13

4. Dihydroxy-acid dehydratase (2,3-dihydroxy-3-methylpentanoate) (DHAD2), EC 4.2.1.9
   (R)-2,3-Dihydroxy-3-methylpentanoate => (S)-3-Methyl-2-oxopentanoate + H2O  (cytosol)
   Genes: k141_155_17

5. Isoleucine transaminase (ILETA), EC 2.6.1.42
   2-Oxoglutarate + L-Isoleucine <=> (S)-3-Methyl-2-oxopentanoate + L-Glutamate  (cytosol)
   Genes: k141_47_24

6. Leucine transaminase (LEUTA), EC 2.6.1.42, 2.6.1.6, 2.6.1.67
   2-Oxoglutarate + L-Leucine <=> 4-Methyl-2-oxopentanoate + L-Glutamate  (cytosol)
   Genes: k141_47_24

7. Leucine transaminase (irreversible) (LEUTAi), EC 2.6.1.42, 2.6.1.6, 2.6.1.67
   4-Methyl-2-oxopentanoate + L-Glutamate => 2-Oxoglutarate + L-Leucine  (cytosol)
   Genes: k141_159_11

8. Valine transaminase (VALTA), EC 2.6.1.42, 2.6.1.6
   2-Oxoglutarate + L-Valine <=> 3-Methyl-2-oxobutanoate + L-Glutamate  (cytosol)
   Genes: k141_152_3 or k141_47_24

9. 2-isopropylmalate synthase (IPPS), EC 2.3.3.13
   3-Methyl-2-oxobutanoate + Acetyl-CoA + H2O => 3-Carboxy-3-hydroxy-4-methylpentanoate + CoA + H+  (cytosol)
   Genes: k141_1_2 or k141_1_5

10. 2-isopropylmalate hydratase (IPPMIb), EC 4.2.1.33
   2-Isopropylmaleate + H2O <=> 3-Carboxy-3-hydroxy-4-methylpentanoate  (cytosol)
   Genes: k141_1_3 or k141_1_4 or (k141_1_3 and k141_1_4)

11. Valine-pyruvate aminotransferase (VPAMTr), EC 2.6.1.66
   3-Methyl-2-oxobutanoate + L-Alanine <=> Pyruvate + L-Valine  (cytosol)
   Genes: k141_116_87 or k141_63_38

12. Acetolactate synthase (ACLS), EC 2.2.1.6
   H+ + 2 Pyruvate => (S)-2-Acetolactate + CO2  (cytosol)
   Genes: k141_109_25 or k141_155_16 or k141_1_35 or (k141_143_15 and k141_155_16) or (k141_143_15 and k141_1_35)

13. Ketol-acid reductoisomerase (2,3-dihydroxy-3-methylbutanoate) (KARA1), EC 1.1.1.383, 1.1.1.86
   (R)-2,3-Dihydroxy-3-methylbutanoate + NADP+ <=> (S)-2-Acetolactate + H+ + NADPH  (cytosol)
   Genes: k141_155_13

14. Dihydroxy-acid dehydratase (2,3-dihydroxy-3-methylbutanoate) (DHAD1), EC 4.2.1.9
   (R)-2,3-Dihydroxy-3-methylbutanoate => 3-Methyl-2-oxobutanoate + H2O  (cytosol)
   Genes: k141_155_17

15. IBHH
   2 methylbutyraldehyde + NADH <=> H+ + Isobutanol + NAD+  (cytosol)
   Genes: k141_116_206

16. 3-isopropylmalate dehydrogenase (IPMD), EC 1.1.1.85
   3-Carboxy-2-hydroxy-4-methylpentanoate + NAD+ => 3-Carboxy-4-methyl-2-oxopentanoate + H+ + NADH  (cytosol)
   Genes: k141_155_9 or k141_1_6

17. 2-Oxo-4-methyl-3-carboxypentanoate decarboxylation (OMCDC), EC 1.1.1.85
   3-Carboxy-4-methyl-2-oxopentanoate + H+ => 4-Methyl-2-oxopentanoate + CO2  (cytosol)
   Genes: k141_155_9 or k141_1_6 (can also be spontaneous)

18. 3-isopropylmalate dehydratase (IPPMIa), EC 4.2.1.33
   3-Carboxy-2-hydroxy-4-methylpentanoate <=> 2-Isopropylmaleate + H2O  (cytosol)
   Genes: k141_1_3 or k141_1_4 or (k141_1_3 and k141_1_4)

19. Isovaleryl CoA synthetase (IVCS)
   3-Methylbutanoic acid + ATP + CoA => AMP + Isovaleryl-CoA + Diphosphate  (cytosol)
   Genes: k141_102_21

20. MB2CFO
   FAD + 2-methylbutanoyl-CoA => Trans-2-Methylbut-2-enoyl-CoA + FADH2 + 4 H+  (cytosol)
   Genes: k141_124_46

21. L-threonine deaminase (THRD_L), EC 4.3.1.19
   L-Threonine => 2-Oxobutanoate + Ammonium  (cytosol)
   Genes: k141_105_29 or k141_155_16 or k141_48_49

22. Isoleucine biosynthesi step i (ilvg)
   2-Oxobutanoate + Hydroxy ethyl Thiamin diphosphate => (S)-2-Aceto-2-hydroxybutanoate + Thiamine diphosphate  (cytosol)
   Genes: k141_155_16